fatty acid elongation -- saturated in an organism or community that the file does not name
Subsystem of filtered-Reactions.tbl (DriesClose/Validation-PaRMMoSaHN), a genome-scale metabolic model of an organism or community that the file does not name. It holds 32 reactions and 5 genes.

reaction | equation | compartment | EC | gene rule | PMID
Butyryl-[acyl-carrier protein]:malonyl-CoA C-acyltransferase(decarboxylating, oxoacyl- and enoyl-reducing) | H+ + NADH + But-2-enoyl-[acyl-carrier protein] => NAD + Butyryl-ACP | cytosol | 1.3.1.9 | BCPNCO_02550 | -
butyryl-[acyl-carrier protein]:malonyl-[acyl-carrier-protein] C-acyltransferase (decarboxylating) | H+ + Butyryl-ACP + Malonyl-acyl-carrierprotein- => CO2 + ACP + 3-Oxohexanoyl-[acp] | cytosol | 2.3.1.179, 2.3.1.41 | BCPNCO_10345 or BCPNCO_18235 or BCPNCO_18260 or BCPNCO_19560 | -
Tetradecanoyl-[acyl-carrier protein]:malonyl-CoA C-acyltransferase(decarboxylating, oxoacyl- and enoyl-reducing) | H+ + NADH + (2E)-Tetradecenoyl-[acp] => NAD + Myristoyl-ACP | cytosol | 1.3.1.9 | BCPNCO_02550 | -
Tetradecanoyl-[acyl-carrier protein]:malonyl-[acyl-carrier-protein] C-acyltransferase (decarboxylating) | H+ + Myristoyl-ACP + Malonyl-acyl-carrierprotein- => CO2 + ACP + 3-oxohexadecanoyl-acp | cytosol | 2.3.1.179, 2.3.1.41 | BCPNCO_10345 or BCPNCO_18235 or BCPNCO_18260 or BCPNCO_19560 | -
Dodecanoyl-[acyl-carrier protein]:malonyl-CoA C-acyltransferase(decarboxylating, oxoacyl- and enoyl-reducing) | H+ + NADH + (2E)-Dodecenoyl-[acp] => NAD + Dodecanoyl-ACP | cytosol | 1.3.1.9 | BCPNCO_02550 | -
dodecanoyl-[acyl-carrier-protein]:malonyl-[acyl-carrier-protein] C-acyltransferase (decarboxylating) | H+ + Dodecanoyl-ACP + Malonyl-acyl-carrierprotein- => CO2 + ACP + 3-oxotetradecanoyl-acp | cytosol | 2.3.1.179, 2.3.1.41 | BCPNCO_10345 or BCPNCO_18235 or BCPNCO_18260 or BCPNCO_19560 | -
Octanoyl-[acyl-carrier protein]:malonyl-CoA C-acyltransferase(decarboxylating, oxoacyl- and enoyl-reducing) | H+ + NADH + (2E)-Octenoyl-[acp] => NAD + Octanoyl-ACP | cytosol | 1.3.1.9 | BCPNCO_02550 | -
Octanoyl-[acyl-carrier protein]:malonyl-[acyl-carrier-protein] C-acyltransferase (decarboxylating) | H+ + Octanoyl-ACP + Malonyl-acyl-carrierprotein- => CO2 + 3-oxodecanoyl-acp + ACP | cytosol | 2.3.1.179, 2.3.1.41 | BCPNCO_10345 or BCPNCO_18235 or BCPNCO_18260 or BCPNCO_19560 | -
Hexanoyl-[acyl-carrier protein]:malonyl-CoA C-acyltransferase(decarboxylating, oxoacyl- and enoyl-reducing) | H+ + NADH + (2E)-Hexenoyl-[acp] => NAD + Hexanoyl-ACP | cytosol | 1.3.1.9 | BCPNCO_02550 | -
hexanoyl-[acyl-carrier protein]:malonyl-[acyl-carrier-protein] C-acyltransferase (decarboxylating) | H+ + Hexanoyl-ACP + Malonyl-acyl-carrierprotein- => CO2 + ACP + 3-oxooctanoyl-acp | cytosol | 2.3.1.179, 2.3.1.41 | BCPNCO_10345 or BCPNCO_18235 or BCPNCO_18260 or BCPNCO_19560 | -
Decanoyl-[acyl-carrier protein]:malonyl-CoA C-acyltransferase(decarboxylating, oxoacyl- and enoyl-reducing) | H+ + NADH + (2E)-Decenoyl-[acp] => NAD + Decanoyl-ACP | cytosol | 1.3.1.9 | BCPNCO_02550 | -
Decanoyl-[acyl-carrier protein]:malonyl-[acyl-carrier-protein] C-acyltransferase (decarboxylating) | H+ + Decanoyl-ACP + Malonyl-acyl-carrierprotein- => CO2 + ACP + 3-oxododecanoyl-acp | cytosol | 2.3.1.179, 2.3.1.41 | BCPNCO_10345 or BCPNCO_18235 or BCPNCO_18260 or BCPNCO_19560 | -
Hexadecanoyl-[acyl-carrier protein]:malonyl-CoA C-acyltransferase(decarboxylating, oxoacyl- and enoyl-reducing) | H+ + NADH + (2E)-Hexadecenoyl-[acp] => NAD + hexadecanoyl-acp | cytosol | 1.3.1.9 | BCPNCO_02550 | -
acyl-[acyl-carrier-protein]:NAD+ oxidoreductase | H+ + NADH + trans-2,3-Dehydroacyl-[acyl-carrier protein] => NAD + Acyl-[acyl-carrier protein] | cytosol | 1.3.1.9 | BCPNCO_02550 | -
rxn07579 | H+ + NADH + (2E)-Octadecenoyl-[acp] => NAD + Stearoyl-[acyl-carrier protein] | cytosol | 1.3.1.9 | BCPNCO_02550 | -
3-oxoacyl-[acyl-carrier-protein] synthase (n-C12:1) | H+ + Malonyl-acyl-carrierprotein- + cis-dec-3-enoyl-[acyl-carrier protein] => CO2 + ACP + 3-oxo-cis-dodec-5-enoyl-[acyl-carrier protein] | cytosol | 2.3.1.179, 2.3.1.41 | BCPNCO_10345 or BCPNCO_18235 or BCPNCO_19560 | -
enoyl-[acyl-carrier-protein] reductase (NADH) (n-C12:1) | H+ + NADH + trans-3-cis-5-dodecenoyl-[acyl-carrier protein] <=> NAD + cis-dodec-5-enoyl-[acyl-carrier protein] | cytosol | 1.3.1.9 | BCPNCO_02550 | -
3-oxoacyl-[acyl-carrier-protein] synthase (n-C14:1) | H+ + Malonyl-acyl-carrierprotein- + cis-dodec-5-enoyl-[acyl-carrier protein] => CO2 + ACP + 3-oxo-cis-myristol-7-eoyl-[acyl-carrier protein] | cytosol | 2.3.1.179, 2.3.1.41 | BCPNCO_10345 or BCPNCO_18235 or BCPNCO_19560 | -
enoyl-[acyl-carrier-protein] reductase (NADH) (n-C14:1) | H+ + NADH + trans-3-cis-7-myristoleoyl-[acyl-carrier protein] <=> NAD + Tetradecenoyl-ACP | cytosol | 1.3.1.9 | BCPNCO_02550 | -
3-oxoacyl-[acyl-carrier-protein] synthase (n-C16:1) | H+ + Malonyl-acyl-carrierprotein- + Tetradecenoyl-ACP => CO2 + ACP + 3-oxo-cis-palm-9-eoyl-[acyl-carrier protein] | cytosol | 2.3.1.179, 2.3.1.41 | BCPNCO_10345 or BCPNCO_18235 or BCPNCO_19560 | -
trans hexadecenoyl-[acp] reductase | H+ + NADH + (2E)-Hexadecenoyl-[acp] => NAD + Palmitoyl-ACP | cytosol | 1.3.1.9 | BCPNCO_02550 | -
3-oxoacyl-[acyl-carrier-protein] synthase (n-C18:0) | H+ + Malonyl-acyl-carrierprotein- + Palmitoyl-ACP => CO2 + ACP + 3-Oxooctadecanoyl-[acyl-carrier protein] | cytosol | 2.3.1.179, 2.3.1.41 | BCPNCO_10345 or BCPNCO_18235 or BCPNCO_19560 | -
enoyl-[acyl-carrier-protein] reductase (NADH) (n-C16:1) | H+ + NADH + trans-3-cis-9-palmitoleoyl-[acyl-carrier protein] <=> NAD + Hexadecenoyl-ACP | cytosol | 1.3.1.9 | BCPNCO_02550 | -
3-oxoacyl-[acyl-carrier-protein] synthase (n-C18:1) | H+ + Malonyl-acyl-carrierprotein- + Hexadecenoyl-ACP => CO2 + ACP + 3-oxo-cis-vacc-11-enoyl-[acyl-carrier protein] | cytosol | 2.3.1.179, 2.3.1.41 | BCPNCO_10345 or BCPNCO_18235 or BCPNCO_19560 | -
enoyl-[acyl-carrier-protein] reductase (NADH) (n-C18:1) | H+ + NADH + trans-3-cis-11-vacceoyl-[acyl-carrier protein] <=> NAD + Octadecenoyl-ACP | cytosol | 1.3.1.9 | BCPNCO_02550 | -
b-ketoacyl synthetase (Iso-C14:0) | 12 H+ + 8 NADPH + 4 Malonyl-acyl-carrierprotein- + Iso-C6:0 ACP => 4 H2O + 4 CO2 + 8 NADP + 4 ACP + Iso-C14:0 ACP | cytosol | 2.3.1.179, 2.3.1.41 | BCPNCO_10345 or BCPNCO_18235 or BCPNCO_19560 | -
b-ketoacyl synthetase (Iso-C15:0) | 12 H+ + 8 NADPH + 4 Malonyl-acyl-carrierprotein- + Iso-C7:0 ACP => 4 H2O + 4 CO2 + 8 NADP + 4 ACP + iso-C15:0 ACP | cytosol | 2.3.1.179, 2.3.1.41 | BCPNCO_10345 or BCPNCO_18235 or BCPNCO_19560 | -
b-ketoacyl synthetase (C15:0) | 15 H+ + 10 NADPH + 5 Malonyl-acyl-carrierprotein- + Fatty Acid (n-C5:0 ACP) => 5 H2O + 5 CO2 + 10 NADP + 5 ACP + pentadecanoyl-ACP (n-C15:0ACP) | cytosol | 2.3.1.179, 2.3.1.41 | BCPNCO_10345 or BCPNCO_18235 or BCPNCO_19560 | -
b-ketoacyl synthetase (Iso-C16:0) | 15 H+ + 10 NADPH + 5 Malonyl-acyl-carrierprotein- + Iso-C6:0 ACP => 5 H2O + 5 CO2 + 10 NADP + 5 ACP + Iso-C16:0 ACP | cytosol | 2.3.1.179, 2.3.1.41 | BCPNCO_10345 or BCPNCO_18235 or BCPNCO_19560 | -
b-ketoacyl synthetase (C17:0) | 18 H+ + 12 NADPH + 6 Malonyl-acyl-carrierprotein- + Fatty Acid (n-C5:0 ACP) => 6 H2O + 6 CO2 + 12 NADP + 6 ACP + heptadecanoyl-ACP (n-C17:0ACP) | cytosol | 2.3.1.179, 2.3.1.41 | BCPNCO_10345 or BCPNCO_18235 or BCPNCO_19560 | -
MALONYL-ACPDECARBOX-RXN | H+ + Malonyl-acyl-carrierprotein- => CO2 + Acetyl-ACP | cytosol | 2.3.1.179, 2.3.1.41 | BCPNCO_10345 or BCPNCO_18235 or BCPNCO_19560 | -
Acyl-[acyl-carrier-protein]:malonyl-[acyl-carrier-protein] C-acyltransferase (decarboxylating) | H+ + Malonyl-acyl-carrierprotein- + Acetyl-ACP => CO2 + ACP + Acetoacetyl-ACP | cytosol | 2.3.1.179, 2.3.1.41 | BCPNCO_10345 or BCPNCO_18235 or BCPNCO_18260 or BCPNCO_19560 | -